28091.9 (emmamglass/PATHGENN): Nitrogen metabolism
Organism: Neisseria weaveri
8 reactions and 11 genes.
The model file names no subsystems; reactions are grouped by the subsystem or pathway that their identifiers have in BiGG, VMH, KEGG or MetaCyc, so a group may be only a fragment of its pathway.
Gene identifiers with a prefix, such as dar:Daro_3329, appear to be sequence matches in KEGG and can belong to other species.

1. Nitrile aminohydrolase (rxn00388_c), EC 3.5.5.1, 3.5.5.2, 3.5.5.5
   R-CN + 2 H2O <-> NH3 + Carboxylic acid  (cytosol)
   Genes: dar:Daro_3329

2. ethylnitronate:oxygen 2-oxidoreductase (nitrite-forming) (rxn14250_c), EC 1.13.12.16
   Ethylnitronate + O2 + H+ + FMNH2 <-> H2O + FMN + Acetaldehyde + Nitrite  (cytosol)
   Genes: nwe:SAMEA3174300_1221 or nwe:SAMEA3174300_0273

3. ammonia:ferricytochrome-c oxidoreductase (rxn03978_c), EC 1.7.2.2
   6 Cytochrome c3+ + 2 H2O + NH3 <-> Nitrite + 6 Cytochrome c2+ + 7 H+  (cytosol)
   Genes: pala:CO695_09645

4. ammonium-hydroxide:NADP+ oxidoreductase (rxn14028_c), EC 1.7.1.4
   3 NADH + 4 H+ + Nitrite -> NH4OH + H2O + 3 NAD  (cytosol)
   Genes: aprs:BI364_15200

5. Nitrite Reductase (No-Forming) (rxn35316_c), EC 1.7.2.1
   H+ + Nitrite + Cytochrome c2+ <-> NO + H2O + Cytochrome c3+  (cytosol)
   Genes: nwe:SAMEA3174300_1210

6. Nitric-Oxide:Oxidized Azurin Oxidoreductase (rxn05890_c), EC 1.7.2.1
   Oxidized azurin + H2O + NO <-> Reduced azurin + H+ + Nitrite  (cytosol)
   Genes: nwe:SAMEA3174300_1210

7. reduced ferredoxin:dinitrogen oxidoreductase (ATP-hydrolysing) (rxn06874_c), EC 1.18.6.1
   N2 + 8 Reducedferredoxin + 16 H2O + 16 ATP <-> 8 Oxidizedferredoxin + H2 + 16 ADP + 16 Phosphate + 2 NH3 + 6 H+  (cytosol)
   Genes: mmq:MmarC5_1528

8. ATP:carbamate phosphotransferase (rxn01016_c), EC 2.7.2.2
   Carbamate + ATP <-> ADP + Carbamoylphosphate  (cytosol)
   Genes: haxi:HAALTHF_04080n or nwe:SAMEA3174300_1975 or nwe:SAMEA3174300_0085 or nwe:SAMEA3174300_1991

Genes: pala:CO695_09645, dar:Daro_3329, nwe:SAMEA3174300_1221, nwe:SAMEA3174300_0273, aprs:BI364_15200, mmq:MmarC5_1528, haxi:HAALTHF_04080n, nwe:SAMEA3174300_1975, nwe:SAMEA3174300_0085, nwe:SAMEA3174300_1991, nwe:SAMEA3174300_1210